# Amino sugar and nucleotide sugar metabolism - Wolbachia endosymbiont of Drosophila santomea
KEGG pathway wer00520
Organism: Wolbachia endosymbiont of Drosophila santomea (Prokaryotes > Bacteria > Alphaproteobacteria > Wolbachia)
Derived from the reference map by orthology, which does not show that the pathway is active here.
Only part of this genome's gene assignments is listed here.
Class: Metabolism > Glycan biosynthesis and metabolism

UDP-MurNAc biosynthesis, Fru-6P => UDP-MurNAc (module M00995, partly present)
(1) D-Fructose 6-phosphate => D-Glucosamine 6-phosphate. L-Glutamine + D-Fructose 6-phosphate <=> L-Glutamate + D-Glucosamine 6-phosphate (R00768, EC 2.6.1.16). Catalysed by glutamine---fructose-6-phosphate transaminase (isomerizing): glmS (wSan_10910).
(2) D-Glucosamine 6-phosphate <=> alpha-D-Glucosamine 1-phosphate. Reaction R02060.
(3) alpha-D-Glucosamine 1-phosphate => N-Acetyl-alpha-D-glucosamine 1-phosphate. Acetyl-CoA + alpha-D-Glucosamine 1-phosphate <=> CoA + N-Acetyl-alpha-D-glucosamine 1-phosphate (R05332, EC 2.3.1.157). Catalysed by bifunctional UDP-N-acetylglucosamine pyrophosphorylase / glucosamine-1-phosphate N-acetyltransferase: glmU (wSan_01120).
(4) N-Acetyl-alpha-D-glucosamine 1-phosphate => UDP-N-acetyl-alpha-D-glucosamine. UTP + N-Acetyl-alpha-D-glucosamine 1-phosphate <=> Diphosphate + UDP-N-acetyl-alpha-D-glucosamine (R00416, EC 2.7.7.23). Catalysed by bifunctional UDP-N-acetylglucosamine pyrophosphorylase / glucosamine-1-phosphate N-acetyltransferase: glmU.
(5) UDP-N-acetyl-alpha-D-glucosamine => UDP-N-acetyl-3-(1-carboxyvinyl)-D-glucosamine. Phosphoenolpyruvate + UDP-N-acetyl-alpha-D-glucosamine <=> UDP-N-acetyl-3-(1-carboxyvinyl)-D-glucosamine + Orthophosphate (R00660, EC 2.5.1.7). Catalysed by UDP-N-acetylglucosamine 1-carboxyvinyltransferase: murA (wSan_08570).
(6) UDP-N-acetyl-3-(1-carboxyvinyl)-D-glucosamine => UDP-N-acetylmuramate. UDP-N-acetylmuramate + NAD+ <=> UDP-N-acetyl-3-(1-carboxyvinyl)-D-glucosamine + NADH + H+ (R03191, EC 1.3.1.98). Catalysed by UDP-N-acetylmuramate dehydrogenase: murB (wSan_11080). Alternatively: UDP-N-acetylmuramate + NADP+ <=> UDP-N-acetyl-3-(1-carboxyvinyl)-D-glucosamine + NADPH + H+ (R03192, EC 1.3.1.98). Catalysed by UDP-N-acetylmuramate dehydrogenase: murB.

Further reactions
  UDP-glucose => UDP-glucuronate. UDP-glucose + H2O + 2 NAD+ <=> UDP-glucuronate + 2 NADH + 2 H+ (R00286, EC 1.1.1.22). Catalysed by UDPglucose 6-dehydrogenase: udg (wSan_10090).
  D-Mannose 6-phosphate <=> D-Mannose 1-phosphate (R01818, EC 5.4.2.8). Catalysed by phosphomannomutase: wSan_04430.
